Purine Nucleotide Cycle in Homo sapiens
Subsystem of S1SBMLmodel (MolecularBioinformatics/NAD-GSMM), a genome-scale metabolic model of Homo sapiens. It holds 3 reactions and 4 genes.

1. AMPD1 AMP + H2O --> IMP + Ammonia (AMPD1), EC 3.5.4.6
   AMP + H + H2O -> IMP + Ammonia  (unknownCompartment1)
   Genes: AMPD1

2. ADSS GTP + IMP + L-Aspartate --> GDP + Orthophosphate + N6-(1,2-Dicarboxyethyl)-AMP (ADSS), EC 6.3.4.4
   L-Aspartate + GTP + IMP -> N6-(1,2-Dicarboxyethyl)-AMP + GDP + 2 H + Orthophosphate  (unknownCompartment1)
   Genes: ADSS2 or ADSS1

3. ADSL1 N6-(1,2-Dicarboxyethyl)-AMP --> Fumarate + AMP (ADSL1), EC 4.3.2.2
   N6-(1,2-Dicarboxyethyl)-AMP -> AMP + Fumarate  (unknownCompartment1)
   Genes: ADSL